One subsystem of Genome-scale metabolic model of Rhodotorula toruloides (SysBioChalmers/MESBcourse), a genome-scale metabolic model of Rhodotorula toruloides NP11: 276 reactions and 199 genes (part 2 of 2).

139. acetyl-CoA synthetase, EC 6.2.1.1
   acetate + ATP + CoA -> acetyl-CoA + AMP + diphosphate  (mitochondrion)
   Genes: RHTO_08027
   Note: Included by getModelFromHomology

140. acetyl-CoA C-acetyltransferase, EC 2.3.1.9
   2 acetyl-CoA -> acetoacetyl-CoA + CoA  (mitochondrion)
   Genes: RHTO_00476 or RHTO_02048 or RHTO_02848 or RHTO_07118
   Note: Included by getModelFromHomology

141. hydroxymethylglutaryl CoA synthase, EC 2.3.3.10
   acetoacetyl-CoA + acetyl-CoA + H2O -> 3-hydroxy-3-methylglutaryl-CoA + CoA + H+  (mitochondrion)
   Genes: RHTO_02305
   Note: Included by getModelFromHomology

142. citrate synthase, EC 2.3.3.1
   acetyl-CoA + H2O + oxaloacetate -> citrate + CoA + H+  (mitochondrion)
   Genes: RHTO_06406 or RHTO_06409
   Note: Included by getModelFromHomology

143. citrate to cis-aconitate(3-), EC 4.2.1.3
   citrate <-> cis-aconitate + H2O  (mitochondrion)
   Genes: RHTO_00539 or RHTO_08030
   Note: Included by getModelFromHomology

144. cis-aconitate(3-) to isocitrate, EC 4.2.1.3
   cis-aconitate + H2O <-> isocitrate  (mitochondrion)
   Genes: RHTO_00539 or RHTO_08030
   Note: Included by getModelFromHomology

145. isocitrate dehydrogenase (NAD+), EC 1.1.1.41
   isocitrate + NAD -> 2-oxoglutarate + CO2 + NADH  (mitochondrion)
   Genes: RHTO_01289 or RHTO_01290 or RHTO_06717
   Note: Included by getModelFromHomology

146. oxoglutarate dehydrogenase (lipoamide), EC 1.2.4.2, 1.8.1.4, 2.3.1.61
   2-oxoglutarate + H+ + lipoamide -> CO2 + S(8)-succinyldihydrolipoamide  (mitochondrion)
   Genes: (RHTO_02312 and RHTO_07893 and RHTO_04225) or (RHTO_02312 and RHTO_07893 and RHTO_07860) or RHTO_07860
   Note: Included by getModelFromHomology

147. oxoglutarate dehydrogenase (dihydrolipoamide S-succinyltransferase), EC 1.2.4.2, 1.8.1.4, 2.3.1.61
   CoA + S(8)-succinyldihydrolipoamide -> dihydrolipoamide + succinyl-CoA  (mitochondrion)
   Genes: (RHTO_02312 and RHTO_07893 and RHTO_04225) or (RHTO_02312 and RHTO_07893 and RHTO_07860) or RHTO_07860
   Note: Included by getModelFromHomology

148. glycine-cleavage complex (lipoamide), EC 1.2.4.2, 1.4.4.2, 1.8.1.4, 2.1.2.10, 2.3.1.61
   dihydrolipoamide + NAD -> H+ + lipoamide + NADH  (mitochondrion)
   Genes: (RHTO_02312 and RHTO_07893 and RHTO_04225) or (RHTO_02312 and RHTO_07893 and RHTO_07860) or (RHTO_02808 and RHTO_01709 and RHTO_07893 and RHTO_06925) or RHTO_07860
   Note: Included by getModelFromHomology

149. glycine-cleavage complex (lipoamide), EC 1.4.4.2, 1.8.1.4, 2.1.2.10
   H+ + L-glycine + lipoamide -> CO2 + S(8)-aminomethyldihydrolipoamide  (mitochondrion)
   Genes: RHTO_02808 and RHTO_01709 and RHTO_07893 and RHTO_06925
   Note: Included by getModelFromHomology

150. glycine-cleavage system (lipoamide), EC 1.4.4.2, 1.8.1.4, 2.1.2.10
   S(8)-aminomethyldihydrolipoamide + THF -> 5,10-methylenetetrahydrofolate + ammonium + dihydrolipoamide  (mitochondrion)
   Genes: RHTO_02808 and RHTO_01709 and RHTO_07893 and RHTO_06925
   Note: Included by getModelFromHomology

151. glycine hydroxymethyltransferase, EC 2.1.2.1
   L-serine + THF <-> 5,10-methylenetetrahydrofolate + H2O + L-glycine  (mitochondrion)
   Genes: RHTO_04131
   Note: Included by getModelFromHomology

152. glycine cleavage system, EC 1.4.4.2, 1.8.1.4, 2.1.2.10
   L-glycine + NAD + THF -> 5,10-methylenetetrahydrofolate + ammonium + CO2 + NADH  (mitochondrion)
   Genes: RHTO_02808 and RHTO_01709 and RHTO_07893 and RHTO_06925
   Note: Included by getModelFromHomology

153. glycine-cleavage complex (lipoylprotein), EC 1.4.4.2, 1.8.1.4, 2.1.2.10
   H+ + L-glycine + lipoylprotein -> CO2 + S(8)-aminomethyldihydrolipoylprotein  (mitochondrion)
   Genes: RHTO_02808 and RHTO_01709 and RHTO_07893 and RHTO_06925
   Note: Included by getModelFromHomology

154. glycine-cleavage complex (lipoylprotein), EC 1.4.4.2, 1.8.1.4, 2.1.2.10
   S(8)-aminomethyldihydrolipoylprotein + THF -> 5,10-methylenetetrahydrofolate + ammonium + dihydrolipoylprotein  (mitochondrion)
   Genes: RHTO_02808 and RHTO_01709 and RHTO_07893 and RHTO_06925
   Note: Included by getModelFromHomology

155. glycine-cleavage complex (lipoylprotein), EC 1.4.4.2, 1.8.1.4, 2.1.2.10
   dihydrolipoylprotein + NAD -> H+ + lipoylprotein + NADH  (mitochondrion)
   Genes: RHTO_02808 and RHTO_01709 and RHTO_07893 and RHTO_06925
   Note: Included by getModelFromHomology

156. succinate-CoA ligase (ADP-forming), EC 6.2.1.5
   ADP + phosphate + succinyl-CoA -> ATP + CoA + succinate  (mitochondrion)
   Genes: RHTO_05264 and RHTO_01205
   Note: Included by getModelFromHomology

157. succinate dehydrogenase (ubiquinone-6), EC 1.3.5.1
   succinate + ubiquinone-6 <-> fumarate + ubiquinol-6  (mitochondrion)
   Genes: RHTO_00723 and RHTO_05714 and RHTO_00534 and RHTO_06068
   Note: Included by getModelFromHomology

158. fumarase, EC 4.2.1.2
   fumarate + H2O <-> (S)-malate  (mitochondrion)
   Genes: RHTO_05746
   Note: Included by getModelFromHomology

159. malate dehydrogenase, EC 1.1.1.37
   (S)-malate + NAD <-> H+ + NADH + oxaloacetate  (mitochondrion)
   Genes: RHTO_03745 or RHTO_04363
   Note: Included by getModelFromHomology

160. 2-methylcitrate synthase, EC 2.3.3.1
   H2O + oxaloacetate + propionyl-CoA -> 2-methylcitrate + CoA + H+  (mitochondrion)
   Genes: RHTO_06406 or RHTO_06409
   Note: Included by getModelFromHomology

161. valine transaminase, mitochondiral, EC 2.6.1.42
   2-oxoglutarate + L-valine <-> 3-methyl-2-oxobutanoate + L-glutamate  (mitochondrion)
   Genes: RHTO_05760 or RHTO_08045
   Note: Included by getModelFromHomology

162. ornithine transacetylase, EC 2.3.1.1, 2.3.1.35
   L-glutamate + N(2)-acetyl-L-ornithine -> N-acetyl-L-glutamate + ornithine  (mitochondrion)
   Genes: RHTO_05134
   Note: Included by getModelFromHomology

163. homocitrate synthase, EC 2.3.3.14
   2-oxoglutarate + acetyl-CoA + H2O -> CoA + H+ + homocitrate  (mitochondrion)
   Genes: RHTO_06979
   Note: Included by getModelFromHomology

164. 2-methylcitrate dehydratase, EC 4.2.1.36
   homocitrate <-> but-1-ene-1,2,4-tricarboxylic acid + H2O  (mitochondrion)
   Genes: RHTO_05318
   Note: Included by getModelFromHomology

165. homoacontinate hydratase, EC 4.2.1.36
   but-1-ene-1,2,4-tricarboxylic acid + H2O <-> homoisocitrate  (mitochondrion)
   Genes: RHTO_00539 or RHTO_05318 or RHTO_08030
   Note: Included by getModelFromHomology

166. homoisocitrate dehydrogenase, EC 1.1.1.87
   homoisocitrate + NAD -> 2-oxoadipic acid + CO2 + H+ + NADH  (mitochondrion)
   Genes: RHTO_01289 or RHTO_01290 or RHTO_04315 or RHTO_06717
   Note: Included by getModelFromHomology

167. isocitrate dehydrogenase, EC 1.1.1.42
   isocitrate + NADP(+) -> 2-oxoglutarate + CO2 + NADPH  (mitochondrion)
   Genes: RHTO_04315
   Note: Included by getModelFromHomology

168. aldehyde dehydrogenase (indole-3-acetaldehyde, NADP), EC 1.2.1.5
   H2O + indol-3-ylacetaldehyde + NADP(+) -> 2 H+ + indole-3-acetate + NADPH  (mitochondrion)
   Genes: RHTO_02062 or RHTO_04310 or RHTO_04425 or RHTO_05838
   Note: Included by getModelFromHomology

169. 3',5'-bisphosphate nucleotidase, EC 3.1.3.7
   adenosine 3',5'-bismonophosphate + H2O -> AMP + phosphate  (cytoplasm)
   Genes: RHTO_03653
   Note: Included by getModelFromHomology

170. acetolactate synthase, EC 2.2.1.6
   H+ + 2 pyruvate -> 2-acetyllactic acid + CO2  (mitochondrion)
   Genes: (RHTO_03988 and RHTO_03298) or RHTO_03298
   Note: Included by getModelFromHomology

171. acetohydroxy acid isomeroreductase, EC 1.1.1.86
   2-acetyllactic acid + H+ + NADPH -> (R)-2,3-dihydroxy-3-methylbutanoate + NADP(+)  (mitochondrion)
   Genes: RHTO_04566
   Note: Included by getModelFromHomology

172. dihydroxy-acid dehydratase (2,3-dihydroxy-3-methylbutanoate), EC 4.2.1.9
   (R)-2,3-dihydroxy-3-methylbutanoate -> 3-methyl-2-oxobutanoate + H2O  (mitochondrion)
   Genes: RHTO_06694 or RHTO_08062
   Note: Included by getModelFromHomology

173. acetyl-CoA C-acyltransferase (palmitoyl-CoA), EC 2.3.1.16
   3-oxooctadecanoyl-CoA + CoA -> acetyl-CoA + palmitoyl-CoA  (peroxisome)
   Genes: RHTO_00300 or RHTO_02848 or RHTO_07118
   Note: Included by getModelFromHomology

174. citrate synthase, peroxisomal, EC 2.3.3.16
   acetyl-CoA + H2O + oxaloacetate -> citrate + CoA + H+  (peroxisome)
   Genes: RHTO_06406 or RHTO_06409
   Note: Included by getModelFromHomology

175. acetyl-CoA C-acyltransferase (tetracosanoyl-CoA), EC 2.3.1.16
   3-oxohexacosanoyl-CoA + CoA -> acetyl-CoA + tetracosanoyl-CoA  (peroxisome)
   Genes: RHTO_00300 or RHTO_02848 or RHTO_07118
   Note: Included by getModelFromHomology

176. acetyl-CoA C-acyltransferase (myristoyl-CoA), EC 2.3.1.16
   3-oxopalmitoyl-CoA + CoA -> acetyl-CoA + myristoyl-CoA  (peroxisome)
   Genes: RHTO_00300 or RHTO_02848 or RHTO_07118
   Note: Included by getModelFromHomology

177. acetyl-CoA C-acyltransferase (lauroyl-CoA), EC 2.3.1.16
   3-oxotetradecanoyl-CoA + CoA -> acetyl-CoA + lauroyl-CoA  (peroxisome)
   Genes: RHTO_00300 or RHTO_02848 or RHTO_07118
   Note: Included by getModelFromHomology

178. acetyl-CoA C-acyltransferase (octanoyl-CoA), EC 2.3.1.16
   3-oxodecanoyl-CoA + CoA -> acetyl-CoA + octanoyl-CoA  (peroxisome)
   Genes: RHTO_00300 or RHTO_02848 or RHTO_07118
   Note: Included by getModelFromHomology

179. acetyl-CoA C-acyltransferase (decanoyl-CoA), EC 2.3.1.16
   3-oxolauroyl-CoA + CoA -> acetyl-CoA + decanoyl-CoA  (peroxisome)
   Genes: RHTO_00300 or RHTO_02848 or RHTO_07118
   Note: Included by getModelFromHomology

180. acetyl-CoA synthetase nuclear, EC 6.2.1.1
   acetate + ATP + CoA -> acetyl-CoA + AMP + diphosphate  (nucleus)
   Genes: RHTO_08027
   Note: Included by getModelFromHomology

181. homocitrate synthase, EC 2.3.3.14
   2-oxoglutarate + acetyl-CoA + H2O -> CoA + H+ + homocitrate  (nucleus)
   Genes: RHTO_06979
   Note: Included by getModelFromHomology

182. adenosine monophosphate deaminase, EC 3.5.4.6
   AMP + H+ + H2O -> ammonium + IMP  (cytoplasm)
   Genes: RHTO_00810
   Note: Included by getModelFromHomology

183. adenylate kinase, EC 2.7.4.3
   AMP + ATP -> 2 ADP  (cytoplasm)
   Genes: RHTO_02749 or RHTO_03117 or RHTO_04701
   Note: Included by getModelFromHomology

184. adenylate kinase, EC 2.7.4.10
   AMP + ATP -> 2 ADP  (mitochondrion)
   Genes: RHTO_02749 or RHTO_03117
   Note: Included by getModelFromHomology

185. adenylate kinase (GTP), EC 2.7.4.10
   AMP + GTP <-> ADP + GDP  (mitochondrion)
   Genes: RHTO_02749 or RHTO_03117
   Note: Included by getModelFromHomology

186. adenylosuccinate lyase, EC 4.3.2.2
   adenylo-succinate <-> AMP + fumarate  (cytoplasm)
   Genes: RHTO_00111
   Note: Included by getModelFromHomology

187. argininosuccinate lyase, EC 4.3.2.1
   (N(omega)-L-arginino)succinic acid <-> fumarate + L-arginine  (cytoplasm)
   Genes: RHTO_00558
   Note: Included by getModelFromHomology

188. fumarase, cytoplasmic, EC 4.2.1.2
   fumarate + H2O <-> (S)-malate  (cytoplasm)
   Genes: RHTO_05746
   Note: Included by getModelFromHomology

189. arginase, EC 3.5.3.1
   H2O + L-arginine -> ornithine + urea  (cytoplasm)
   Genes: RHTO_05160
   Note: Included by getModelFromHomology

190. ornithine carbamoyltransferase, EC 2.1.3.3
   carbamoyl phosphate + ornithine -> H+ + L-citrulline + phosphate  (cytoplasm)
   Genes: RHTO_06326
   Note: Included by getModelFromHomology

191. argininosuccinate synthase, EC 6.3.4.5
   ATP + L-aspartate + L-citrulline <-> (N(omega)-L-arginino)succinic acid + AMP + diphosphate + H+  (cytoplasm)
   Genes: RHTO_05147
   Note: Included by getModelFromHomology

192. ornithine decarboxylase, EC 4.1.1.17
   H+ + ornithine -> CO2 + putrescine  (cytoplasm)
   Genes: RHTO_05034
   Note: Included by getModelFromHomology

193. mitochondrial alcohol dehydrogenase, EC 1.1.1.1
   acetaldehyde + H+ + NADH -> ethanol + NAD  (mitochondrion)
   Genes: RHTO_03062 or RHTO_03098 or RHTO_04708
   Note: Included by getModelFromHomology

194. aldehyde dehydrogenase (2-methylbutanol, NAD), EC 1.1.1.1
   2-methylbutanal + H+ + NADH -> 2-methylbutanol + NAD  (mitochondrion)
   Genes: RHTO_03062 or RHTO_03098 or RHTO_04708
   Note: Included by getModelFromHomology

195. aldehyde dehydrogenase (2-phenylethanol, NAD), EC 1.1.1.-, 1.1.1.1, 1.1.1.284
   H+ + NADH + phenylacetaldehyde -> 2-phenylethanol + NAD  (cytoplasm)
   Genes: RHTO_03062 or RHTO_03098 or RHTO_03559
   Note: Included by getModelFromHomology

196. aldehyde dehydrogenase (2-phenylethanol, NAD), EC 1.1.1.1
   H+ + NADH + phenylacetaldehyde -> 2-phenylethanol + NAD  (mitochondrion)
   Genes: RHTO_03062 or RHTO_03098 or RHTO_04708
   Note: Included by getModelFromHomology

197. aldehyde dehydrogenase (2-phenylethanol, NADP), EC 1.1.1.2
   H+ + NADPH + phenylacetaldehyde -> 2-phenylethanol + NADP(+)  (cytoplasm)
   Genes: RHTO_01922 or RHTO_01930 or RHTO_07249 or RHTO_07889
   Note: Included by getModelFromHomology

198. aldehyde dehydrogenase (acetylaldehyde, NAD), EC 1.2.1.5
   acetaldehyde + H2O + NAD -> acetate + 2 H+ + NADH  (mitochondrion)
   Genes: RHTO_02062 or RHTO_04310 or RHTO_04425 or RHTO_05838
   Note: Included by getModelFromHomology

199. aldehyde dehydrogenase (indole-3-acetaldehyde, NAD), EC 1.2.1.5
   H2O + indol-3-ylacetaldehyde + NAD -> 2 H+ + indole-3-acetate + NADH  (mitochondrion)
   Genes: RHTO_02062 or RHTO_04310 or RHTO_04425 or RHTO_05838
   Note: Included by getModelFromHomology

200. aldehyde dehydrogenase (isoamyl alcohol, NAD), EC 1.1.1.1
   3-methylbutanal + H+ + NADH -> isoamylol + NAD  (mitochondrion)
   Genes: RHTO_03062 or RHTO_03098 or RHTO_04708
   Note: Included by getModelFromHomology

201. aldehyde dehydrogenase (isobutyl alcohol, NAD), EC 1.1.1.1
   H+ + isobutyraldehyde + NADH -> isobutanol + NAD  (mitochondrion)
   Genes: RHTO_03062 or RHTO_03098 or RHTO_04708
   Note: Included by getModelFromHomology

202. aldehyde dehydrogenase (tryptophol, NAD), EC 1.1.1.1
   H+ + indol-3-ylacetaldehyde + NADH -> NAD + tryptophol  (mitochondrion)
   Genes: RHTO_03062 or RHTO_03098 or RHTO_04708
   Note: Included by getModelFromHomology

203. Aminobutyraldehyde dehydrogenase, EC 1.2.1.5
   4-aminobutanal + H2O + NAD -> gamma-aminobutyrate + 2 H+ + NADH  (mitochondrion)
   Genes: RHTO_02062 or RHTO_04310 or RHTO_04425 or RHTO_05838
   Note: Included by getModelFromHomology

204. aspartate kinase, EC 2.7.2.4
   ATP + L-aspartate -> 4-phospho-L-aspartate + ADP  (cytoplasm)
   Genes: RHTO_08097
   Note: Included by getModelFromHomology

205. aspartate-semialdehyde dehydrogenase, EC 1.2.1.11
   4-phospho-L-aspartate + H+ + NADPH -> L-aspartate 4-semialdehyde + NADP(+) + phosphate  (cytoplasm)
   Genes: RHTO_06811
   Note: Included by getModelFromHomology

206. homoserine dehydrogenase (NADH), EC 1.1.1.3
   H+ + L-aspartate 4-semialdehyde + NADH -> L-homoserine + NAD  (cytoplasm)
   Genes: RHTO_05602 or RHTO_05802
   Note: Included by getModelFromHomology

207. homoserine dehydrogenase (NADP), EC 1.1.1.3
   H+ + L-aspartate 4-semialdehyde + NADPH -> L-homoserine + NADP(+)  (cytoplasm)
   Genes: RHTO_05602 or RHTO_05802
   Note: Included by getModelFromHomology

208. C-s24 sterol reductase, EC 1.3.1.71
   ergosta-5,7,22,24(28)-tetraen-3beta-ol + H+ + NADPH -> ergosterol + NADP(+)  (endoplasmic reticulum)
   Genes: RHTO_07628
   Note: Included by getModelFromHomology

209. catalase, EC 1.11.1.6
   2 hydrogen peroxide -> 2 H2O + oxygen  (cytoplasm)
   Genes: RHTO_01370
   Note: Included by getModelFromHomology

210. catalase, EC 1.11.1.6
   2 hydrogen peroxide -> 2 H2O + oxygen  (peroxisome)
   Genes: RHTO_01370 or RHTO_02929
   Note: Included by getModelFromHomology

211. citrate to cis-aconitate(3-), cytoplasmic, EC 4.2.1.3
   citrate <-> cis-aconitate + H2O  (cytoplasm)
   Genes: RHTO_00539 or RHTO_08030
   Note: Included by getModelFromHomology

212. cis-aconitate(3-) to isocitrate, EC 4.2.1.3
   cis-aconitate + H2O <-> isocitrate  (cytoplasm)
   Genes: RHTO_00539 or RHTO_08030
   Note: Included by getModelFromHomology

213. cysteine synthase, EC 2.5.1.47, 2.5.1.49
   hydrogen sulfide + O-acetyl-L-serine -> acetate + H+ + L-cysteine  (cytoplasm)
   Genes: RHTO_02616
   Note: Included by getModelFromHomology

214. formaldehyde dehydrogenase, EC 1.1.1.-, 1.1.1.1, 1.1.1.284
   formaldehyde + glutathione + NAD -> H+ + NADH + S-formylglutathione  (cytoplasm)
   Genes: RHTO_03559
   Note: Included by getModelFromHomology

215. hexokinase (D-fructose:ATP), EC 2.7.1.1
   ATP + D-fructose -> ADP + D-fructose 6-phosphate + H+  (cytoplasm)
   Genes: RHTO_06072 or RHTO_06870
   Note: Included by getModelFromHomology

216. hexokinase (D-glucose:ATP), EC 2.7.1.1, 2.7.1.2
   ATP + D-glucose -> ADP + D-glucose 6-phosphate + H+  (cytoplasm)
   Genes: RHTO_06072 or RHTO_06870
   Note: Included by getModelFromHomology

217. myo-inositol-1-phosphate synthase, EC 5.5.1.4
   D-glucose 6-phosphate -> 1D-myo-inositol 1-phosphate  (cytoplasm)
   Genes: RHTO_06468
   Note: Included by getModelFromHomology

218. phosphoglucomutase, EC 5.4.2.2
   D-glucose 6-phosphate <-> D-glucose 1-phosphate  (cytoplasm)
   Genes: RHTO_07820
   Note: Included by getModelFromHomology

219. UTP-glucose-1-phosphate uridylyltransferase, EC 2.7.7.9
   D-glucose 1-phosphate + H+ + UTP <-> diphosphate + UDP-D-glucose  (cytoplasm)
   Genes: RHTO_06551
   Note: Included by getModelFromHomology

220. UDPglucose 4-epimerase, EC 5.1.3.2, 5.1.3.3
   UDP-D-glucose <-> UDP-D-galactose  (cytoplasm)
   Genes: RHTO_00391 or RHTO_03041
   Note: Included by getModelFromHomology

221. hexokinase (D-mannose:ATP), EC 2.7.1.1
   ATP + D-mannose -> ADP + D-mannose 6-phosphate + H+  (cytoplasm)
   Genes: RHTO_06072 or RHTO_06870
   Note: Included by getModelFromHomology

222. phosphomannomutase, EC 5.4.2.8
   D-mannose 1-phosphate <-> D-mannose 6-phosphate  (cytoplasm)
   Genes: RHTO_04193
   Note: Included by getModelFromHomology

223. isocitrate dehydrogenase (NADP+), peroxisomal, EC 1.1.1.42
   isocitrate + NADP(+) -> 2-oxoglutarate + CO2 + NADPH  (peroxisome)
   Genes: RHTO_04315
   Note: Included by getModelFromHomology

224. aspartate transaminase, EC 2.6.1.1
   2-oxoglutarate + L-aspartate <-> L-glutamate + oxaloacetate  (peroxisome)
   Genes: RHTO_00425 or RHTO_01027
   Note: Included by getModelFromHomology

225. tyrosine transaminase, EC 2.6.1.1
   3-(4-hydroxyphenyl)pyruvate + L-glutamate -> 2-oxoglutarate + L-tyrosine  (peroxisome)
   Genes: RHTO_00425 or RHTO_01027
   Note: Included by getModelFromHomology

226. L-erythro-4-hydroxyglutamate:2-oxoglutarate aminotransferase, EC 2.6.1.1
   2-oxoglutarate + erythro-4-hydroxy-L-glutamic acid -> 4-hydroxy-2-oxoglutarate + L-glutamate  (peroxisome)
   Genes: RHTO_00425 or RHTO_01027
   Note: Included by getModelFromHomology

227. malate dehydrogenase, peroxisomal, EC 1.1.1.37
   (S)-malate + NAD <-> H+ + NADH + oxaloacetate  (peroxisome)
   Genes: RHTO_03745 or RHTO_04363
   Note: Included by getModelFromHomology

228. itaconate-CoA ligase (ADP-forming), EC 6.2.1.5
   ATP + CoA + itaconate <-> ADP + itaconyl-CoA + phosphate  (mitochondrion)
   Genes: RHTO_05264 and RHTO_01205
   Note: Included by getModelFromHomology

229. L-allo-threonine aldolase, EC 4.1.2.48
   L-allothreonine -> acetaldehyde + L-glycine  (cytoplasm)
   Genes: RHTO_04175 or RHTO_05159
   Note: Included by getModelFromHomology

230. L-hydroxyproline reductase (NADP), EC 1.5.1.2
   1-pyrroline-3-hydroxy-5-carboxylic acid + 2 H+ + NADPH -> L-proline + NADP(+)  (cytoplasm)
   Genes: RHTO_04419
   Note: Included by getModelFromHomology

231. L-threonine deaminase, EC 4.3.1.17, 4.3.1.19
   L-threonine -> 2-oxobutanoate + ammonium  (cytoplasm)
   Genes: RHTO_04169
   Note: Included by getModelFromHomology

232. L-threonine deaminase, EC 4.3.1.19
   L-threonine -> 2-oxobutanoate + ammonium  (mitochondrion)
   Genes: RHTO_06004
   Note: Included by getModelFromHomology

233. 2-aceto-2-hydroxybutanoate synthase, EC 2.2.1.6
   2-oxobutanoate + H+ + pyruvate -> (S)-2-acetyl-2-hydroxybutanoate + CO2  (mitochondrion)
   Genes: (RHTO_03988 and RHTO_03298) or RHTO_03298
   Note: Included by getModelFromHomology

234. ketol-acid reductoisomerase (2-aceto-2-hydroxybutanoate), EC 1.1.1.86
   (S)-2-acetyl-2-hydroxybutanoate + H+ + NADPH -> (2R,3R)-2,3-dihydroxy-3-methylpentanoate + NADP(+)  (mitochondrion)
   Genes: RHTO_04566
   Note: Included by getModelFromHomology

235. dihydroxy-acid dehydratase (2,3-dihydroxy-3-methylpentanoate), EC 4.2.1.9
   (2R,3R)-2,3-dihydroxy-3-methylpentanoate -> (S)-3-methyl-2-oxopentanoate + H2O  (mitochondrion)
   Genes: RHTO_06694 or RHTO_08062
   Note: Included by getModelFromHomology

236. lanosterol synthase, EC 5.4.99.7
   (S)-2,3-epoxysqualene -> lanosterol  (cytoplasm)
   Genes: RHTO_04192
   Note: Included by getModelFromHomology

237. cytochrome P450 lanosterol 14-alpha-demethylase (NADP), EC 1.14.13.70, 1.6.2.4
   2 H+ + lanosterol + 3 NADPH + 3 oxygen -> 4,4-dimethyl-5alpha-cholesta-8,14,24-trien-3beta-ol + formate + 4 H2O + 3 NADP(+)  (cytoplasm)
   Genes: RHTO_03865 and RHTO_06309
   Note: Included by getModelFromHomology

238. C-14 sterol reductase, EC 1.3.1.70
   4,4-dimethyl-5alpha-cholesta-8,14,24-trien-3beta-ol + H+ + NADPH -> 14-demethyllanosterol + NADP(+)  (cytoplasm)
   Genes: RHTO_02033
   Note: Included by getModelFromHomology

239. C-4 sterol methyl oxidase (4,4-dimethylzymosterol), EC 1.14.13.72
   14-demethyllanosterol + 3 H+ + 3 NADPH + 3 oxygen -> 4beta-methylzymosterol-4alpha-carboxylic acid + 4 H2O + 3 NADP(+)  (cytoplasm)
   Genes: RHTO_02642
   Note: Included by getModelFromHomology

240. C-3 sterol dehydrogenase (4-methylzymosterol), EC 1.1.1.170
   4beta-methylzymosterol-4alpha-carboxylic acid + NAD -> 3-dehydro-4-methylzymosterol + CO2 + H+ + NADH  (cytoplasm)
   Genes: RHTO_01752 or RHTO_05176
   Note: Included by getModelFromHomology

241. C-3 sterol keto reductase (4-methylzymosterol), EC 1.1.1.270
   3-dehydro-4-methylzymosterol + H+ + NADPH -> 4alpha-methylzymosterol + NADP(+)  (cytoplasm)
   Genes: RHTO_07171
   Note: Identified by MENECO to produce biomass components

242. C-4 methyl sterol oxidase, EC 1.14.13.72
   4alpha-methylzymosterol + H+ + NADPH + oxygen -> H2O + NADP(+) + zymosterol intermediate 1a  (cytoplasm)
   Genes: RHTO_02642
   Note: Included by getModelFromHomology

243. C-4 methyl sterol oxidase, EC 1.14.13.72
   H+ + NADPH + oxygen + zymosterol intermediate 1a -> 2 H2O + NADP(+) + zymosterol intermediate 1b  (cytoplasm)
   Genes: RHTO_02642
   Note: Included by getModelFromHomology

244. C-4 methyl sterol oxidase, EC 1.14.13.72
   H+ + NADPH + oxygen + zymosterol intermediate 1b -> H2O + NADP(+) + zymosterol intermediate 1c  (cytoplasm)
   Genes: RHTO_02642
   Note: Included by getModelFromHomology

245. nucleoside diphosphate kinase, EC 2.7.4.6
   ATP + dADP -> ADP + dATP  (cytoplasm)
   Genes: RHTO_03292
   Note: Included by getModelFromHomology

246. nucleoside diphosphate kinase, EC 2.7.4.6
   ATP + dCDP -> ADP + dCTP  (cytoplasm)
   Genes: RHTO_03292
   Note: Included by getModelFromHomology

247. nucleoside diphosphate kinase, EC 2.7.4.6
   ATP + dGDP -> ADP + dGTP  (cytoplasm)
   Genes: RHTO_03292
   Note: Included by getModelFromHomology

248. nucleoside diphosphate kinase, EC 2.7.4.6
   ATP + dTDP -> ADP + dTTP  (cytoplasm)
   Genes: RHTO_03292
   Note: Included by getModelFromHomology

249. nucleoside diphosphate kinase, EC 2.7.4.6
   ATP + GDP -> ADP + GTP  (cytoplasm)
   Genes: RHTO_03292
   Note: Included by getModelFromHomology

250. nucleoside diphosphate kinase, EC 2.7.4.6
   ATP + IDP -> ADP + ITP  (cytoplasm)
   Genes: RHTO_03292
   Note: Included by getModelFromHomology

251. nucleoside diphosphate kinase, EC 2.7.4.6
   ATP + dIDP <-> ADP + dITP  (cytoplasm)
   Genes: RHTO_03292
   Note: Included by getModelFromHomology

252. nucleoside diphosphate kinase, EC 2.7.4.6
   ATP + dUDP <-> ADP + dUTP  (cytoplasm)
   Genes: RHTO_03292
   Note: Included by getModelFromHomology

253. nucleoside-diphosphate kinase (ATP:UDP), EC 2.7.4.6
   ATP + UDP -> ADP + UTP  (cytoplasm)
   Genes: RHTO_03292
   Note: Included by getModelFromHomology

254. UDP-N-acetylglucosamine diphosphorylase, EC 2.7.7.23
   H+ + N-acetyl-alpha-D-glucosamine 1-phosphate + UTP <-> diphosphate + UDP-N-acetyl-alpha-D-glucosamine  (cytoplasm)
   Genes: RHTO_00287
   Note: Included by getModelFromHomology

255. phosphoacetylglucosamine mutase, EC 5.4.2.3
   N-acetyl-D-glucosamine 6-phosphate <-> N-acetyl-alpha-D-glucosamine 1-phosphate  (cytoplasm)
   Genes: RHTO_01639
   Note: Included by getModelFromHomology

256. phosphoribosyl amino imidazolesuccinocarbozamide synthetase, EC 6.3.2.6
   ATP + L-aspartate + phosphoribosyl-carboxy-aminoimidazole -> 5'-phosphoribosyl-4-(N-succinocarboxamide)-5-aminoimidazole + ADP + H+ + phosphate  (cytoplasm)
   Genes: RHTO_04173
   Note: Included by getModelFromHomology

257. adenylosuccinate lyase (AICAR), EC 4.3.2.2
   5'-phosphoribosyl-4-(N-succinocarboxamide)-5-aminoimidazole -> AICAR + fumarate  (cytoplasm)
   Genes: RHTO_00111
   Note: Included by getModelFromHomology

258. pyrroline-5-carboxylate reductase, EC 1.5.1.2
   1-pyrroline-5-carboxylate + 2 H+ + NADPH -> L-proline + NADP(+)  (cytoplasm)
   Genes: RHTO_04419
   Note: Included by getModelFromHomology

259. pyruvate dehydrogenase, EC 1.2.4.1, 1.8.1.4, 2.3.1.12
   CoA + NAD + pyruvate -> acetyl-CoA + CO2 + NADH  (mitochondrion)
   Genes: (RHTO_07250 and RHTO_01852 and RHTO_07893 and RHTO_01754 and RHTO_03543) or RHTO_03059
   Note: Included by getModelFromHomology

260. squalene epoxidase (NAD), EC 1.14.14.17
   H+ + NADH + oxygen + squalene -> (S)-2,3-epoxysqualene + H2O + NAD  (endoplasmic reticulum)
   Genes: RHTO_01745
   Note: Included by getModelFromHomology

261. squalene epoxidase (NADP), EC 1.14.14.17
   H+ + NADPH + oxygen + squalene -> (S)-2,3-epoxysqualene + H2O + NADP(+)  (endoplasmic reticulum)
   Genes: RHTO_01745
   Note: Included by getModelFromHomology

262. sulfate adenylyltransferase, EC 2.7.7.4
   ATP + H+ + sulphate -> 5'-adenylyl sulfate + diphosphate  (cytoplasm)
   Genes: RHTO_04408
   Note: Included by getModelFromHomology

263. tetrahydrofolate aminomethyltransferase, EC 1.4.4.2, 1.8.1.4, 2.1.2.10
   5,10-methenyl-THF + H2O -> 5-formyltetrahydrofolic acid + H+  (mitochondrion)
   Genes: RHTO_02808 and RHTO_01709 and RHTO_07893 and RHTO_06925
   Note: Included by getModelFromHomology

264. threonine aldolase, EC 4.1.2.48
   L-threonine -> acetaldehyde + L-glycine  (cytoplasm)
   Genes: RHTO_04175 or RHTO_05159
   Note: Included by getModelFromHomology

265. acetyl-CoA C-acyltransferase (acetyl-CoA), EC 2.3.1.16
   CoA + acetoacetyl-CoA -> 2 acetyl-CoA  (peroxisome)
   Genes: RHTO_00300 or RHTO_02848 or RHTO_07118
   Note: Included by getModelFromHomology

266. acetyl-CoA C-acyltransferase (butanoyl-CoA), EC 2.3.1.16
   CoA + 3-oxohexanoyl-CoA -> acetyl-CoA + butanoyl-CoA  (peroxisome)
   Genes: RHTO_00300 or RHTO_02848 or RHTO_07118
   Note: Included by getModelFromHomology

267. acetyl-CoA C-acyltransferase (hexanoyl-CoA), EC 2.3.1.16
   CoA + 3-oxooctanoyl-CoA -> acetyl-CoA + hexanoyl-CoA  (peroxisome)
   Genes: RHTO_00300 or RHTO_02848 or RHTO_07118
   Note: Included by getModelFromHomology

268. acetyl-CoA C-acyltransferase (stearoyl-CoA), EC 2.3.1.16
   CoA + 3-oxoicosanoyl-CoA -> acetyl-CoA + stearoyl-CoA  (peroxisome)
   Genes: RHTO_00300 or RHTO_02848 or RHTO_07118
   Note: Included by getModelFromHomology

269. acetyl-CoA C-acyltransferase (icosanoyl-CoA), EC 2.3.1.16
   CoA + 3-oxodocosanoyl-CoA -> acetyl-CoA + icosanoyl-CoA  (peroxisome)
   Genes: RHTO_00300 or RHTO_02848 or RHTO_07118
   Note: Included by getModelFromHomology

270. acetyl-CoA C-acyltransferase (docosanoyl-CoA), EC 2.3.1.16
   CoA + 3-oxotetracosanoyl-CoA -> acetyl-CoA + docosanoyl-CoA  (peroxisome)
   Genes: RHTO_00300 or RHTO_02848 or RHTO_07118
   Note: Included by getModelFromHomology

271. acetyl-CoA C-acyltransferase (cis-tetradec-7-enoyl-CoA), EC 2.3.1.16
   CoA + 3-oxo-cis-hexadec-9-enoyl-CoA -> acetyl-CoA + cis-tetradec-7-enoyl-CoA  (peroxisome)
   Genes: RHTO_00300 or RHTO_02848 or RHTO_07118
   Note: Included by getModelFromHomology

272. acetyl-CoA C-acyltransferase (cis-dodec-5-enoyl-CoA), EC 2.3.1.16
   CoA + 3-oxo-cis-tetradec-7-enoyl-CoA -> acetyl-CoA + cis-dodec-5-enoyl-CoA  (peroxisome)
   Genes: RHTO_00300 or RHTO_02848 or RHTO_07118
   Note: Included by getModelFromHomology

273. acetyl-CoA C-acyltransferase (cis-dec-3-enoyl-CoA), EC 2.3.1.16
   CoA + 3-oxo-cis-dodec-5-enoyl-CoA -> acetyl-CoA + cis-dec-3-enoyl-CoA  (peroxisome)
   Genes: RHTO_00300 or RHTO_02848 or RHTO_07118
   Note: Included by getModelFromHomology

274. acetyl-CoA C-acyltransferase (cis-hexadec-7-enoyl-CoA), EC 2.3.1.16
   CoA + 3-oxo-cis-octadec-9-enoyl-CoA -> acetyl-CoA + cis-hexadec-7-enoyl-CoA  (peroxisome)
   Genes: RHTO_00300 or RHTO_02848 or RHTO_07118
   Note: Included by getModelFromHomology

275. acetyl-CoA C-acyltransferase (cis-tetradec-5-enoyl-CoA), EC 2.3.1.16
   CoA + 3-oxo-cis-hexadec-7-enoyl-CoA -> acetyl-CoA + cis-tetradec-5-enoyl-CoA  (peroxisome)
   Genes: RHTO_00300 or RHTO_02848 or RHTO_07118
   Note: Included by getModelFromHomology

276. acetyl-CoA C-acyltransferase (cis-dodec-3-enoyl-CoA), EC 2.3.1.16
   CoA + 3-oxo-cis-tetradec-5-enoyl-CoA -> acetyl-CoA + cis-dodec-3-enoyl-CoA  (peroxisome)
   Genes: RHTO_00300 or RHTO_02848 or RHTO_07118
   Note: Included by getModelFromHomology

Subsystem: Biosynthesis of antibiotics